Organism: Mus musculus
Category: Metabolite Pathway / Metabolic
Propagated by homology from SMP0037367

Description:
A triglyceride (TG, triacylglycerol, TAG, or triacylglyceride) is an ester derived from glycerol and three fatty acids. Triglycerides are the main constituents of body fat in humans and other animals, as well as vegetable fat. They are also present in the blood to enable the bidirectional transference of adipose fat and blood glucose from the liver, and are a major component of human skin oils (Wikipedia). De novo biosynthesis of triglycerides is also known as the phosphatidic acid pathway, and it is mainly associated with the liver and adipose tissue. All membrane-localized enzymes are coloured dark green in the image. First, dihydroxyacetone phosphate (or glycerone phosphate) from glycolysis is used by the cytosolic enzyme glycerol-3-phosphate dehydrogenase [NAD(+)] to synthesize sn-glycerol 3-phosphate. Second, the mitochondrial outer membrane enzyme glycerol-3-phosphate acyltransferase esterifies an acyl-group to the sn-1 position of sn-glycerol 3-phosphate to form 1-acyl-sn-glycerol 3-phosphate (lysophosphatidic acid or LPA). The next three steps are localized to the endoplasmic reticulum membrane. The enzyme 1-acyl-sn-glycerol-3-phosphate acyltransferase converts LPA into phosphatidic acid (1,2-diacyl-sn-glycerol 3-phosphate) by esterifying an acyl-group to the sn-2 position of the glycerol backbone. Next, magnesium-dependent phosphatidate phosphatase catalyzes the conversion of phosphatidic acid into diacylglycerol. Last, the enzyme diacylglycerol O-acyltransferase synthesizes triacylglycerol from diacylglycerol and a fatty acyl-CoA.

Proteins:
Diacylglycerol O-acyltransferase 1 (Dgat1, Q9Z2A7); Glycerol-3-phosphate acyltransferase 1, mitochondrial (Gpam, Q61586); Phosphatidate phosphatase LPIN1 (Lpin1, Q91ZP3); 1-acyl-sn-glycerol-3-phosphate acyltransferase beta (Agpat2, Q8K3K7); Glycerol-3-phosphate dehydrogenase [NAD(+)], cytoplasmic (Gpd1, P13707)

Metabolites:
Coenzyme A; DG(8:0/8:0/0:0); Dihydroxyacetone phosphate; Glycerol 3-phosphate; Hydrogen Ion; Isononadecanoyl-CoA; LPA(8:0/0:0); NAD; NADH; Octanoyl-CoA; PA(8:0/8:0); Phosphate; TG(8:0/8:0/i-19:0); Water

Reactions and transport:
1. NADH + Dihydroxyacetone phosphate + Hydrogen Ion => NAD + Glycerol 3-phosphate; catalysed by Glycerol-3-phosphate dehydrogenase [NAD(+)], cytoplasmic (Gpd1)
2. Octanoyl-CoA + Glycerol 3-phosphate => Coenzyme A + LPA(8:0/0:0); catalysed by Glycerol-3-phosphate acyltransferase 1, mitochondrial (Gpam)
3. Transport: LPA(8:0/0:0) [Mitochondrial Outer Membrane] => LPA(8:0/0:0) [Endoplasmic Reticulum Membrane]
4. LPA(8:0/0:0) + Octanoyl-CoA => Coenzyme A + PA(8:0/8:0); catalysed by 1-acyl-sn-glycerol-3-phosphate acyltransferase beta (Agpat2)
5. PA(8:0/8:0) + Water => DG(8:0/8:0/0:0) + Phosphate; catalysed by Phosphatidate phosphatase LPIN1 (Lpin1)
6. DG(8:0/8:0/0:0) + Isononadecanoyl-CoA => Coenzyme A + TG(8:0/8:0/i-19:0); catalysed by Diacylglycerol O-acyltransferase 1 (Dgat1)

Linked pathways:
Glycolysis via Dihydroxyacetone phosphate

References:
PMID 8944226, PMID 3027100, PMID 3755721, PMID 3015943, PMID 11792863, PMID 11138012, PMID 16141072

Pathway: De Novo Triacylglycerol Biosynthesis TG(8:0/8:0/i-19:0) (SMP0102897, PW103937)